One subsystem of SRR22360817_bin.27 (ParkinsonLab/Chicken_microbiome), a genome-scale metabolic model of an organism or community that the file does not name: 3 reactions and 2 genes.

1. L-Leucine:2-oxoglutarate aminotransferase, EC 2.6.1.42
   2-Oxoglutarate + L-Leucine ⇌ L-Glutamate + 4MOP  (cytosol)
   Genes: k141_160376_8222_7167 or k141_212465_1101_13

2. L-Valine:2-oxoglutarate aminotransferase, EC 2.6.1.42
   2-Oxoglutarate + L-Valine ⇌ L-Glutamate + 3-Methyl-2-oxobutanoate  (cytosol)
   Genes: k141_160376_8222_7167 or k141_212465_1101_13

3. L-Isoleucine:2-oxoglutarate aminotransferase, EC 2.6.1.42
   2-Oxoglutarate + L-Isoleucine ⇌ L-Glutamate + 3MOP  (cytosol)
   Genes: k141_160376_8222_7167 or k141_212465_1101_13

Subsystem: L-leucine degradation V (oxidative Stickland reaction)